Valine, leucine and isoleucine degradation in Lacticaseibacillus paracasei
Subsystem of Lactobacillus paracasei strain LC-Ikematsu (Tjmoutinho/Lactobacillus), a genome-scale metabolic model of Lacticaseibacillus paracasei. It holds 13 reactions and 5 genes.
The model file names no subsystems; reactions are grouped by the subsystem or pathway that their identifiers have in BiGG, VMH, KEGG or MetaCyc, so a group may be only a fragment of its pathway.

- Dihydrolipoamide + Isobutyryl-CoA <-> CoA + S-(2-Methylpropionyl)-dihydrolipoamide in the cytosol. 2-methylpropanoyl-CoA:enzyme N6-(dihydrolipoyl)lysine S-(2-methylpropanoyl)transferase (EC 2.3.1.168), encoded by 1597__SBML_DOT5SBML_DOT__peg_._55.
- Lipoamide + 2-Methyl-1-hydroxypropyl-TPP <-> TPP + S-(2-Methylpropionyl)-dihydrolipoamide in the cytosol. rxn07431 (EC 1.2.4.4), encoded by 1597__SBML_DOT5SBML_DOT__peg_._56 and 1597__SBML_DOT5SBML_DOT__peg_._57.
- TPP + H+ + 3MOP -> CO2 + 2-Methyl-1-hydroxybutyl-TPP in the cytosol. rxn07434 (EC 1.2.4.4), encoded by 1597__SBML_DOT5SBML_DOT__peg_._56 and 1597__SBML_DOT5SBML_DOT__peg_._57.
- Lipoamide + 2-Methyl-1-hydroxybutyl-TPP <-> TPP + S-(2-Methylbutanoyl)-dihydrolipoamide-E in the cytosol. rxn07435 (EC 1.2.4.4), encoded by 1597__SBML_DOT5SBML_DOT__peg_._56 and 1597__SBML_DOT5SBML_DOT__peg_._57.
- Lipoamide + 3-Methyl-1-hydroxybutyl-TPP <-> TPP + S-(3-Methylbutanoyl)-dihydrolipoamide-E in the cytosol. rxn07433 (EC 1.2.4.4), encoded by 1597__SBML_DOT5SBML_DOT__peg_._56 and 1597__SBML_DOT5SBML_DOT__peg_._57.
- TPP + H+ + 3-Methyl-2-oxobutanoate -> CO2 + 2-Methyl-1-hydroxypropyl-TPP in the cytosol. rxn07430 (EC 1.2.4.4), encoded by 1597__SBML_DOT5SBML_DOT__peg_._56 and 1597__SBML_DOT5SBML_DOT__peg_._57.
- TPP + H+ + 4MOP -> CO2 + 3-Methyl-1-hydroxybutyl-TPP in the cytosol. rxn07432 (EC 1.2.4.4), encoded by 1597__SBML_DOT5SBML_DOT__peg_._56 and 1597__SBML_DOT5SBML_DOT__peg_._57.
- Dihydrolipoamide + Isovaleryl-CoA <-> CoA + S-(3-Methylbutanoyl)-dihydrolipoamide-E in the cytosol. 3-methylbutanoyl-CoA:enzyme N6-(dihydrolipoyl)lysine S-(3-methylbutanoyl)transferase (EC 2.3.1.168), encoded by 1597__SBML_DOT5SBML_DOT__peg_._55.
- Dihydrolipoamide + 2-Methylbutyryl-CoA <-> CoA + S-(2-Methylbutanoyl)-dihydrolipoamide-E in the cytosol. (S)-2-methylbutanoyl-CoA:enzyme N6-(dihydrolipoyl)lysine S-(2-methylbutanoyl)transferase (EC 2.3.1.168), encoded by 1597__SBML_DOT5SBML_DOT__peg_._55.
- 2-Oxoglutarate + L-Isoleucine <-> L-Glutamate + 3MOP in the cytosol. L-Isoleucine:2-oxoglutarate aminotransferase (EC 2.6.1.42), encoded by 1597__SBML_DOT5SBML_DOT__peg_._1387.
- 2-Oxoglutarate + L-Valine <-> L-Glutamate + 3-Methyl-2-oxobutanoate in the cytosol. L-Valine:2-oxoglutarate aminotransferase (EC 2.6.1.42, 2.6.1.6), encoded by 1597__SBML_DOT5SBML_DOT__peg_._1387.
- 2-Oxoglutarate + L-Leucine <-> L-Glutamate + 4MOP in the cytosol. L-Leucine:2-oxoglutarate aminotransferase (EC 2.6.1.42, 2.6.1.6, 2.6.1.67), encoded by 1597__SBML_DOT5SBML_DOT__peg_._1387.
- Acetyl-CoA + Propionyl-CoA <-> CoA + 2-Methylacetoacetyl-CoA in the cytosol. acetyl-CoA:propanoyl-CoA 2-C-acetyltransferase (EC 2.3.1.16, 2.3.1.9), encoded by 1597__SBML_DOT5SBML_DOT__peg_._2485.